One subsystem of 2702.478 (emmamglass/bacterialvaginosis_interactions), a genome-scale metabolic model of Gardnerella vaginalis: 6 reactions and 11 genes.
The model file names no subsystems; reactions are grouped by the subsystem or pathway that their identifiers have in BiGG, VMH, KEGG or MetaCyc, so a group may be only a fragment of its pathway.
Gene identifiers with a prefix, such as art:Arth_0580, appear to be sequence matches in KEGG and can belong to other species.

1. Hexokinase, EC 2.7.1.1, 2.7.1.2
   D-Glucose + ATP <-> ADP + H+ + D-glucose-6-phosphate  (cytosol)
   Genes: art:Arth_0580 or tto:Thethe_01622 or gvg:HMPREF0421_20897 or gvh:HMPREF9231_0053 or pmo:Pmob_0855 or cazo:G3A45_06055

2. 1D-myo-inositol-3-phosphate lyase (isomerizing), EC 5.5.1.4
   6-O-phosphonato-alpha-D-glucopyranose -> Inositol 3-phosphate  (cytosol)
   Genes: gvh:HMPREF9231_1287

3. Myo-Inositol-1(Or 4)-Monophosphatase, EC 3.1.3.25
   Inositol 3-phosphate + H2O -> Phosphate + L-Inositol  (cytosol)
   Genes: gvg:HMPREF0421_20796

4. Dttp:Alpha-D-Glucose-1-Phosphate Thymidylyltransferase, EC 2.7.7.24
   TTP + Glucose-1-phosphate <-> PPi + dTDPglucose  (cytosol)
   Genes: gvg:HMPREF0421_20399

5. Dtdp-Glucose 4,6-Dehydratase, EC 4.2.1.46
   dTDPglucose -> dTDP-4-oxo-6-deoxy-D-glucose + H2O  (cytosol)
   Genes: gvh:HMPREF9231_1155

6. dTDP-4-dehydro-6-deoxy-D-glucose 3,5-epimerase, EC 5.1.3.13
   dTDP-4-oxo-6-deoxy-D-glucose <-> dTDP-4-oxo-L-rhamnose  (cytosol)
   Genes: mhos:CXR34_13810

Subsystem: Streptomycin biosynthesis